Valine, leucine and isoleucine degradation in Chlorobium chlorochromatii (strain CaD3)
Subsystem of Path2Models BMID000000141417, a genome-scale metabolic model of Chlorobium chlorochromatii (strain CaD3). It holds 11 reactions and 7 genes.
The model assigns no subsystems; reactions are grouped by the KEGG pathway of their KEGG reaction, so a group may be only a fragment of its pathway. Arrows are two-way because the pipeline did not curate directions.

- succinyl-CoA(5-) <=> (R)-methylmalonyl-CoA(5-) in the intracellular. (R)-Methylmalonyl-CoA CoA-carbonylmutase (EC 5.4.99.2), encoded by Cag_1222 or Cag_1223. KEGG R00833.
- H2O + L-isoleucine zwitterion + dioxygen <=> NH4(+) + hydrogen peroxide + (S)-3-methyl-2-oxovalerate in the intracellular. L-Isoleucine:oxygen oxidoreductase (deaminating) (EC 1.4.3.2), encoded by Cag_1779. KEGG R02197.
- 2-oxoglutarate + L-isoleucine zwitterion <=> (S)-3-methyl-2-oxovalerate + L-glutamate in the intracellular. L-Isoleucine:2-oxoglutarate aminotransferase (EC 2.6.1.42, 2.6.1.67), encoded by Cag_1779 or MetaCyc_GHBW_1794_MONOMER. KEGG R02199.
- 2 H(+) + (S)-3-methyl-2-oxovalerate + Thiamine diphosphate <=> CO(2) + 2-Methyl-1-hydroxybutyl-TPP in the intracellular. R07603 (EC 1.2.4.4), encoded by Cag_1276. KEGG R07603.
- H(+) + [Dihydrolipoyllysine-residue (2-methylpropanoyl)transferase] S-(2-methylbutanoyl)dihydrolipoyllysine + Thiamine diphosphate <=> 2-Methyl-1-hydroxybutyl-TPP + Enzyme N6-(lipoyl)lysine in the intracellular. R07604 (EC 1.2.4.4), encoded by Cag_1276. KEGG R07604.
- H(+) + NADH(2-) + Enzyme N6-(lipoyl)lysine <=> dihydrolipoylprotein + NAD(+) in the intracellular. enzyme N6-(dihydrolipoyl)lysine:NAD+ oxidoreductase (EC 1.8.1.4), encoded by Cag_1276 or Cag_0365 or Cag_0366. KEGG R07618.
- dihydrolipoylprotein + 2-methylbutanoyl-CoA <=> CoA + [Dihydrolipoyllysine-residue (2-methylpropanoyl)transferase] S-(2-methylbutanoyl)dihydrolipoyllysine in the intracellular. (S)-2-methylbutanoyl-CoA:enzyme N6-(dihydrolipoyl)lysine S-(2-methylbutanoyl)transferase (EC 2.3.1.168), encoded by Cag_1276. KEGG R03174.
- H(+) + NADH(2-) + NH4(+) + 4-methyl-2-oxopentanoate <=> L-leucine zwitterion + H2O + NAD(+) in the intracellular. L-leucine:NAD+ oxidoreductase (deaminating) (EC 1.4.1.9), encoded by Cag_1779. KEGG R01088.
- 4-methyl-2-oxopentanoate + L-glutamate <=> L-leucine zwitterion + 2-oxoglutarate in the intracellular. L-Leucine:2-oxoglutarate aminotransferase (EC 2.6.1.42, 2.6.1.6, 2.6.1.67), encoded by Cag_1779 or MetaCyc_GHBW_1794_MONOMER. KEGG R01090.
- 3-methyl-2-oxobutanoate + L-glutamate <=> L-valine zwitterion + 2-oxoglutarate in the intracellular. L-Valine:2-oxoglutarate aminotransferase (EC 2.6.1.42, 2.6.1.6), encoded by Cag_1779 or MetaCyc_GHBW_1794_MONOMER. KEGG R01214.
- H(+) + NADH(2-) + NH4(+) + 3-methyl-2-oxobutanoate <=> L-valine zwitterion + H2O + NAD(+) in the intracellular. L-Valine:NAD+ oxidoreductase(deaminating) (EC 1.4.1.23, 1.4.1.9), encoded by Cag_1779. KEGG R01434.

Genes: Cag_1276, Cag_0365, Cag_0366, Cag_1779, MetaCyc_GHBW_1794_MONOMER, Cag_1222, Cag_1223